One subsystem of 220927.3 (emmamglass/ProbioticsAndWomensHealth), a genome-scale metabolic model of Mycobacterium saskatchewanense: 3 reactions and 7 genes.
The model file names no subsystems; reactions are grouped by the subsystem or pathway that their identifiers have in BiGG, VMH, KEGG or MetaCyc, so a group may be only a fragment of its pathway.
Gene identifiers with a prefix, such as mit:OCO_31820, appear to be sequence matches in KEGG and can belong to other species.

- Aminofructose 6-phosphate + ribose-5-phosphate <-> Iminoerythrose 4-phosphate + Sedoheptulose7-phosphate in the cytosol. 1-deoxy-1-imino-D-erythrose 4-phosphate synthase (EC 2.2.1.1), encoded by mit:OCO_31820 or apv:Apar_0129 or mchi:AN480_28550 or rfa:A3L23_04943.
- N-demethyl-AP-3 + S-Adenosyl-L-methionine <-> C15003P3 + S-Adenosyl-homocysteine + H+ in the cytosol. S-adenosyl-L-methionine:N-demethylansamitocin-P-3 N-methyltransferase (EC 2.1.1.-), encoded by ami:Amir_3182 or apre:CNX65_16190.
- N-desmethyl-4,5-desepoxy-maytansinol + Isobutyryl-CoA <-> N-demethyl--4,5-desepoxy-ansamitocin P-3 + CoA in the cytosol. R09854, encoded by apre:CNX65_16235.

Subsystem: Biosynthesis of ansamycins